One subsystem of AGORA2 Streptococcus pneumoniae 2071247, a genome-scale metabolic model of Streptococcus pneumoniae 2071247, version 2.01: 8 reactions and 10 genes.

- chorismate + L-glutamine -> anthranilate + L-glutamate + proton + Pyruvate in the cytosol. anthranilate synthase (EC 4.1.3.27), encoded by 914143.3.1733_1.peg.
- anthranilate + 5-Phospho-alpha-D-ribose 1-diphosphate -> Diphosphate + N-(5-Phospho-D-ribosyl)anthranilate in the cytosol. anthranilate phosphoribosyltransferase (EC 2.4.2.18), encoded by 914143.3.1731_5.peg.
- N-(5-Phospho-D-ribosyl)anthranilate <-> 1-(2-Carboxyphenylamino)-1-deoxy-D-ribulose 5-phosphate in the cytosol. phosphoribosylanthranilate isomerase (EC 5.3.1.24), encoded by 914143.3.1729_6.peg.
- 1-(2-Carboxyphenylamino)-1-deoxy-D-ribulose 5-phosphate + proton -> C-(3-Indolyl)-glycerol 3-phosphate + Carbon dioxide + Water in the cytosol. indole-3-glycerol-phosphate synthase (EC 4.1.1.48), encoded by 914143.3.1730_9.peg.
- C-(3-Indolyl)-glycerol 3-phosphate + L-serine -> Glyceraldehyde 3-phosphate + Water + L-tryptophan in the cytosol. tryptophan synthase (indoleglycerol phosphate) (EC 4.2.1.20), encoded by 914143.3.1727_10.peg or 914143.3.1728_11.peg.
- C-(3-Indolyl)-glycerol 3-phosphate <-> Glyceraldehyde 3-phosphate + Indole in the cytosol. (1S,2R)-1-C-(indol-3-yl)glycerol 3-phosphate (EC 4.2.1.20), encoded by AMCSP15_RS11460 and AMCSP15_RS11455.
- Indole + L-serine -> Water + L-tryptophan in the cytosol. tryptophan synthase (indole) (EC 4.2.1.122, 4.2.1.20), encoded by AMCSP15_RS11460 and AMCSP15_RS11455.
- chorismate + Ammonium -> anthranilate + Water + proton + Pyruvate in the cytosol. anthranilate synthase 2 (EC 4.1.3.27), encoded by AMCSP15_RS11480 and AMCSP15_RS11485.

Subsystem: Tryptophan metabolism